AGORA2 Escherichia coli KTE44: Glyoxylate and dicarboxylate metabolism
Organism: Escherichia coli KTE44
21 reactions and 41 genes.

- 2-Hydroxy-3-oxoadipate + CO2 <-> 2-Oxoglutarate + glyoxylate + H+ in the cytosol. 2-Hydroxy-3-oxoadipate glyoxylate-lyase (carboxylating), encoded by WGI_RS08525.
- 2 glyoxylate + H+ -> 2-Hydroxy-3-oxopropanoate + CO2 in the cytosol. glyoxalate carboligase (EC 4.1.1.47), encoded by WP_001096881.1 or WGI_RS19335.
- 3-hydroxypyruvate <-> 2-Hydroxy-3-oxopropanoate in the cytosol. hydroxypyruvate isomerase (EC 5.3.1.22), encoded by WGI_RS19330 or WGI_RS06360 or WP_000943544.1.
- 2-Hydroxy-3-oxopropanoate + H+ + NADH -> D-glycerate + NAD+ in the cytosol. tartronate semialdehyde reductase irreversible, encoded by (WP_000765839.1 or WGI_RS04135 or WP_001303675.1 or WGI_RS19325) or (WP_001303675.1 or WGI_RS19325 or WP_000765839.1 or WGI_RS04135).
- ATP + D-glycerate -> D-Glycerate 2-phosphate + ADP + H+ in the cytosol. Glycerate Kinase (EC 2.7.1.165, 2.7.1.31), encoded by WP_000789751.1 or WGI_RS12815 or WGI_RS07705.
- 2-Hydroxy-3-oxopropanoate + H+ + NADPH <-> D-glycerate + NADP+ in the cytosol. tartronate semialdehyde reductase, NADP (EC 1.1.1.60), encoded by (WP_001303675.1 or WGI_RS19325 or WP_000765839.1 or WGI_RS04135) or (WGI_RS19325 or WP_001303675.1 or WGI_RS04135 or WP_000765839.1).
- glyoxylate + H2O + NAD+ -> 2 H+ + NADH + oxalate(2-) in the cytosol. Glyoxylate Oxidase, encoded by WP_000153502.1 or WP_001531029.1.
- CoA + H+ + L-malate <-> Acetyl-CoA + glyoxylate + H2O in the cytosol. Glyoxylate synthase, reversible (EC 2.3.3.9), encoded by 1169361.3.4126_45.peg or 1169361.3.5_44.peg.
- Formate + NAD+ -> CO2 + NADH in the cytosol. Formate Dehydrogenase (EC 1.2.1.2), encoded by WGI_RS13730 or (WGI_RS13740 or WGI_RS13745) or WGI_RS13735 or WGI_RS13595 or (WGI_RS00380 or WGI_RS00375) or WGI_RS00390 or WGI_RS00385 or WGI_RS00370 or WP_001530188.1.
- Formamide <-> hydrogen cyanide + H2O in the cytosol. Formamide hydro-lyase, encoded by WP_001199390.1.
- glycolaldehyde + H2O + NAD+ <-> glycolate + 2 H+ + NADH in the cytosol. Glycolaldehyde dehydrogenase (EC 1.2.1.21), encoded by WGI_RS14040.
- glycolate + O2 -> glyoxylate + Hydrogen peroxide in the cytosol. Glycolate oxidase (EC 1.1.3.15), encoded by (WGI_RS04880 or WGI_RS14615) and unknown gene.
- glycolate + Ubiquinone-8 -> glyoxylate + Ubiquinol-8 in the cytosol. Glycolate oxidase (EC 1.1.3.15), encoded by WGI_RS04885 and (WGI_RS14615 or WGI_RS04880) and WGI_RS04890.
- glycolate + Menaquinone 8 -> glyoxylate + Menaquinol 8 in the cytosol. Glycolate oxidase (EC 1.1.3.15), encoded by WGI_RS04890 and (WGI_RS14615 or WGI_RS04880) and WGI_RS04885.
- 2-Demethylmenaquinone 8 + glycolate -> 2-Demethylmenaquinol 8 + glyoxylate in the cytosol. Glycolate oxidase (EC 1.1.3.15), encoded by WGI_RS04890 and (WGI_RS14615 or WGI_RS04880) and WGI_RS04885.
- H+ + (S)-lactaldehyde + NADH <-> (S)-propane-1,2-diol + NAD+ in the cytosol. lacaldehyde reductase (S-propane-1,2-diol forming) (EC 1.1.1.77), encoded by (WP_000013588.1 or WGI_RS06045) or (WGI_RS06045 or WP_000013588.1).
- 2-phosphonatoglycolate(3-) + H2O -> glycolate + phosphate in the cytosol. Phosphoglycolate Phosphatase (EC 3.1.3.18), encoded by WP_001031729.1 or WGI_RS02855.
- H+ + L-tartrate -> CO2 + D-glycerate in the cytosol. (R,R)-tartrate carboxy-lyase (D-glycerate-forming), irreversible, encoded by WGI_RS11995 and WGI_RS11995.
- L-tartrate -> H2O + Oxaloacetate in the cytosol. L(+)-tartrate dehydratase (EC 4.2.1.32), encoded by WGI_RS04425 or WGI_RS04430.
- NAD+ + L-tartrate <-> H+ + NADH + Oxaloglycolate in the cytosol. tartrate dehydrogenase (EC 1.1.1.93), encoded by (WGI_RS11995 and WGI_RS11995) or WGI_RS11995.
- NAD+ + meso-Tartrate <-> H+ + NADH + Oxaloglycolate in the cytosol. meso-Tartaric acid:NAD+ oxidoreductase (EC 1.1.1.93), encoded by (WGI_RS11995 and WGI_RS11995) or WGI_RS11995.